One subsystem of bsubtilis (hollowjellyfish0405/GEM-Analysis-gapseq-AlphaGEM-Zebrafish), a genome-scale metabolic model of an organism or community that the file does not name: 11 reactions and 13 genes.

reaction | equation | compartment | EC | gene rule | PMID
(S)-3-Hydroxybutanoyl-CoA hydro-lyase | (S)-3-Hydroxybutyryl-CoA ⇌ H2O + Crotonyl-CoA | cytosol | 4.2.1.55 | sp_O07533_O07533 or sp_O34893_O34893 | -
(3R)-3-Hydroxybutanoyl-CoA hydro-lyase | (R)-3-Hydroxybutanoyl-CoA ⇌ H2O + Crotonyl-CoA | cytosol | 4.2.1.55 | sp_O07533_O07533 or sp_O34893_O34893 | -
rxn03874 | H2O + H+ + Crotonyl-CoA ⇌ 3-Hydroxybutanoyl-CoA | cytosol | 4.2.1.55 | sp_O07533_O07533 or sp_O34893_O34893 | -
Butyryl-CoA dehydrogenase (Etf complex) | 2 NADH + Crotonyl-CoA + 2 Oxidizedferredoxin → 2 NAD + Butyryl-CoA + 2 Reducedferredoxin | cytosol | 1.3.1.109 | (sp_O32176_O32176 or sp_O34421_O34421 or sp_P45857_P45857 or sp_P45867_P45867) and sp_P94551_P94551 | -
Butanoyl-CoA:acetate CoA-transferase | Acetate + Butyryl-CoA ⇌ Acetyl-CoA + Butyrate | cytosol | 2.8.3.1, 2.8.3.8 | (sp_O34317_O34317 or sp_P42315_P42315) and (sp_O34466_O34466 or sp_P42316_P42316) | -
acetyl-CoA:phosphate acetyltransferase | Phosphate + Acetyl-CoA ⇌ CoA + Acetylphosphate | cytosol | 2.3.1.8 | sp_P39646_P39646 | -
ATP:acetate phosphotransferase | ATP + Acetate ⇌ ADP + Acetylphosphate | cytosol | 2.7.2.1 | sp_P37877_P37877 | -
Acetoacetyl-CoA:acetate CoA-transferase | Acetate + Acetoacetyl-CoA ⇌ Acetyl-CoA + Acetoacetate | cytosol | 2.8.3.1, 2.8.3.8 | (sp_O34317_O34317 or sp_P42315_P42315) and (sp_O34466_O34466 or sp_P42316_P42316) | -
3-hydroxy-5-oxohexanoyl-CoA:acetate CoA-transferase | H+ + Acetyl-CoA + 3-Hydroxy-5-oxohexanoate ⇌ Acetate + 3-Hydroxy-5-oxohexanoyl-CoA | cytosol | 2.8.3.1, 2.8.3.8 | (sp_O34317_O34317 or sp_P42315_P42315) and (sp_O34466_O34466 or sp_P42316_P42316) | -
Acyl-CoA:acetate CoA-transferase | Acetate + Acyl-CoA → H+ + Acetyl-CoA + Alkanate | cytosol | 2.8.3.1, 2.8.3.8 | (sp_O34317_O34317 or sp_P42315_P42315) and (sp_O34466_O34466 or sp_P42316_P42316) | -
Acetyl-CoA:hexanoate-CoA transferase | Acetyl-CoA + Hexanoate ⇌ Acetate + Hexanoyl-CoA | cytosol | 2.8.3.1, 2.8.3.8 | (sp_O34317_O34317 or sp_P42315_P42315) and (sp_O34466_O34466 or sp_P42316_P42316) | -

Genes: sp_P39646_P39646, sp_P37877_P37877, sp_O34317_O34317, sp_P42315_P42315, sp_O34466_O34466, sp_P42316_P42316, sp_O07533_O07533, sp_O34893_O34893, sp_O32176_O32176, sp_O34421_O34421, sp_P45857_P45857, sp_P45867_P45867, sp_P94551_P94551

Subsystem: gallate degradation III (anaerobic)